One subsystem of SRR9220104.asm1 (Gibbons-Lab/2021_microbiome_course_data), a genome-scale metabolic model of an organism or community that the file does not name: 5 reactions and 5 genes.
The model file names no subsystems; reactions are grouped by the subsystem or pathway that their identifiers have in BiGG, VMH, KEGG or MetaCyc, so a group may be only a fragment of its pathway.

1. 3  nucleotidase  guanosine 3  phosphate, EC 3.1.3.6
   Guanosine 3 phosphate + H2O ⇌ Guanosine + Phosphate  (cytosol)
   Genes: k141_751_68

2. Deoxycytidine kinase, EC 2.7.1.145, 2.7.1.213, 2.7.1.74
   ATP + Deoxycytidine → ADP + DCMP + H+  (cytosol)
   Genes: k141_442_346

3. Phosphoribosylformylglycinamidine synthase, EC 6.3.5.3
   ATP + N2-Formyl-N1-(5-phospho-D-ribosyl)glycinamide + L-Glutamine + H2O → ADP + 2-(Formamido)-N1-(5-phospho-D-ribosyl)acetamidine + L-Glutamate + 2 H+ + Phosphate  (cytosol)
   Genes: k141_510_31

4. Phosphoribosylaminoimidazole synthetase, EC 6.3.3.1
   ATP + 2-(Formamido)-N1-(5-phospho-D-ribosyl)acetamidine → ADP + 5-amino-1-(5-phospho-D-ribosyl)imidazole + H+ + Phosphate  (cytosol)
   Genes: k141_510_90

5. Uricase, EC 1.7.3.3
   2 H2O + O2 + Urate → Allantoin + CO2 + Hydrogen peroxide  (cytosol)
   Genes: k141_442_268

Genes: k141_751_68, k141_442_346, k141_510_90, k141_510_31, k141_442_268

Subsystem: Nucleotides and nucleic acids